Naphthalene degradation - Escherichia coli O7:K1 CE10
KEGG pathway eoc00626
Organism: Escherichia coli O7:K1 CE10 (Prokaryotes > Bacteria > Enterobacteria > Escherichia)
Projected from a reference pathway through KEGG orthologs, so not all of it need apply to this organism.
Class: Metabolism > Xenobiotics biodegradation and metabolism

[Reactions]
* 1-Hydroxymethylnaphthalene => 1-Naphthaldehyde. 1-Hydroxymethylnaphthalene + NAD+ <=> 1-Naphthaldehyde + NADH + H+ (R06917, EC 1.1.1.1). Catalysed by S-(hydroxymethyl)glutathione dehydrogenase / alcohol dehydrogenase: frmA (CE10_0324); acetaldehyde dehydrogenase / alcohol dehydrogenase: adhE (CE10_1418); alcohol dehydrogenase, propanol-preferring: adhP (CE10_1667); alcohol dehydrogenase: yiaY (CE10_4149).
* (2-Naphthyl)methanol => 2-Naphthaldehyde. (2-Naphthyl)methanol + NAD+ <=> 2-Naphthaldehyde + NADH + H+ (R06927, EC 1.1.1.1). Catalysed by S-(hydroxymethyl)glutathione dehydrogenase / alcohol dehydrogenase: frmA; acetaldehyde dehydrogenase / alcohol dehydrogenase: adhE; alcohol dehydrogenase, propanol-preferring: adhP; alcohol dehydrogenase: yiaY.
